Cardiolipin Biosynthesis CL(20:3(11Z,14Z,17Z)/20:2(11Z,14Z)/22:5(7Z,10Z,13Z,16Z,19Z)/18:0) (SMP0713112)

Organism: Rattus norvegicus
Category: Metabolite Pathway / Metabolic

Summary
Cardiolipin (CL) is an important component of the inner mitochondrial membrane where it constitutes about 20% of the total lipid composition. It is essential for the optimal function of numerous enzymes that are involved in mitochondrial energy metabolism (Wikipedia). Cardiolipin biosynthesis occurs mainly in the mitochondria, but there also exists an alternative synthesis route for CDP-diacylglycerol that takes place in the endoplasmic reticulum. This second route may supplement this pathway. All membrane-localized enzymes are coloured dark green in the image. First, dihydroxyacetone phosphate (or glycerone phosphate) from glycolysis is used by the cytosolic enzyme glycerol-3-phosphate dehydrogenase [NAD(+)] to synthesize sn-glycerol 3-phosphate. Second, the mitochondrial outer membrane enzyme glycerol-3-phosphate acyltransferase esterifies an acyl-group to the sn-1 position of sn-glycerol 3-phosphate to form 1-acyl-sn-glycerol 3-phosphate (lysophosphatidic acid or LPA). Third, the enzyme 1-acyl-sn-glycerol-3-phosphate acyltransferase converts LPA into phosphatidic acid (PA or 1,2-diacyl-sn-glycerol 3-phosphate) by esterifying an acyl-group to the sn-2 position of the glycerol backbone. PA is then transferred to the inner mitochondrial membrane to continue cardiolipin synthesis. Fourth, magnesium-dependent phosphatidate cytidylyltransferase catalyzes the conversion of PA into CDP-diacylglycerol. Fifth, CDP-diacylglycerol--glycerol-3-phosphate 3-phosphatidyltransferase synthesizes phosphatidylglycerophosphate (PGP). Sixth, phosphatidylglycerophosphatase and protein-tyrosine phosphatase dephosphorylates PGP to form phosphatidylglycerol (PG). Last, cardiolipin synthase catalyzes the synthesis of cardiolipin by transferring a phosphatidyl group from a second CDP-diacylglycerol to PG. It requires a divalent metal cation cofactor.

References
PMID 15057822, PMID 22673903, PMID 15489334, PMID 15632090